Chlorocyclohexane and chlorobenzene degradation in Staphylococcus cohnii
Subsystem of 29382.24 (emmamglass/PATHGENN), a genome-scale metabolic model of Staphylococcus cohnii. It holds 3 reactions and 7 genes.
The model file names no subsystems; reactions are grouped by the subsystem or pathway that their identifiers have in BiGG, VMH, KEGG or MetaCyc, so a group may be only a fragment of its pathway.
Identifiers like scoh:BZ166_06460 are KEGG genes, often of other species, which seem to stand in for this genome's matching genes.

- 4-Chlorocatechol + O2 → 5-Chloro-2-hydroxymuconic semialdehyde + H+ in the cytosol. rxn03706 (EC 1.13.11.2), encoded by scoh:BZ166_06460 or scoh:BZ166_00030.
- 2,6-Dichlorohydroquinone + H2O + O2 ⇌ 2-Chloromaleylacetate + 2 H+ + Cl- in the cytosol. 26DICHDIOX-RXN (EC 1.13.11.-), encoded by sjp:SJA_C2-04850 or sch:Sphch_4024.
- H2O + Chloroacetic acid ⇌ H+ + Cl- + Glycolate in the cytosol. Chloroacetic acid halidohydrolase (EC 3.8.1.2, 3.8.1.3), encoded by jeh:EJN90_07480 or tba:TERMP_01225 or scoh:BZ166_06410.

Genes: scoh:BZ166_06460, scoh:BZ166_00030, sjp:SJA_C2-04850, sch:Sphch_4024, jeh:EJN90_07480, tba:TERMP_01225, scoh:BZ166_06410